Valine, leucine and isoleucine biosynthesis in an organism or community that the file does not name
Subsystem of Model Exported from COBRA Toolbox (emilpaulitz/PCM), a genome-scale metabolic model of an organism or community that the file does not name. It holds 38 reactions and 16 genes.

reaction | equation | compartment | EC | gene rule | PMID
L-threonine ammonia-lyase (2-oxobutanoate-forming) | L-Threonine + 0.00838433 prot_G00943 → 2-Oxobutanoate + Ammonia | chloroplast | 4.3.1.19 | ATTanz_1_3G18830 | -
(2R,3S)-3-methylmalate:NAD+ oxidoreductase | NADH + 2 H+, proton + 2-Oxobutanoate + CO2, carbon dioxide + 1.34583 prot_Q9SA14 → D-erythro-3-Methylmalate + NAD+ | chloroplast | 1.1.1.85 | At1g31180 | -
(2R,3S)-3-methylmalate:NAD+ oxidoreductase (reversible) | D-erythro-3-Methylmalate + NAD+ + 1.34583 prot_Q9SA14 → NADH + 2 H+, proton + 2-Oxobutanoate + CO2, carbon dioxide | chloroplast | 1.1.1.85 | At1g31180 | -
AL synthase | Pyruvate + ThPP, Thiamine pyrophosphate + H+, proton + 0.0345159 prot_G00749 → 2-(alpha-Hydroxyethyl)thiamine diphosphate + CO2, carbon dioxide | chloroplast | 2.2.1.6, 1.2.4.1 | ATTanz_1_3G44440 | -
(2R,3S)-3-methylmalate:NAD+ oxidoreductase | NADH + 2 H+, proton + 2-Oxobutanoate + CO2, carbon dioxide + 1.33122 prot_P93832 → D-erythro-3-Methylmalate + NAD+ | chloroplast | 1.1.1.85 | At1g80560 | -
(2R,3S)-3-methylmalate:NAD+ oxidoreductase (reversible) | D-erythro-3-Methylmalate + NAD+ + 1.33122 prot_P93832 → NADH + 2 H+, proton + 2-Oxobutanoate + CO2, carbon dioxide | chloroplast | 1.1.1.85 | At1g80560 | -
(2R,3S)-3-methylmalate:NAD+ oxidoreductase | NADH + 2 H+, proton + 2-Oxobutanoate + CO2, carbon dioxide + 1.35549 prot_Q9FMT1 → D-erythro-3-Methylmalate + NAD+ | chloroplast | 1.1.1.85 | At5g14200 | -
(2R,3S)-3-methylmalate:NAD+ oxidoreductase (reversible) | D-erythro-3-Methylmalate + NAD+ + 1.35549 prot_Q9FMT1 → NADH + 2 H+, proton + 2-Oxobutanoate + CO2, carbon dioxide | chloroplast | 1.1.1.85 | At5g14200 | -
L-Isoleucine:2-oxoglutarate aminotransferase | alpha-Ketoglutarate, 2-Oxoglutarate + H+, proton + L-Isoleucine + 0.0599601 prot_G00713 → Glutamate + (S)-3-Methyl-2-oxopentanoic acid | chloroplast | 2.6.1.42 | ATTanz_1_3G45490 | -
L-Leucine:2-oxoglutarate aminotransferase (reversible) | Glutamate + 4-Methyl-2-oxopentanoate + 0.149044 prot_G00713 → alpha-Ketoglutarate, 2-Oxoglutarate + L-Leucine | chloroplast | 2.6.1.42 | ATTanz_1_3G45490 | -
L-Leucine:2-oxoglutarate aminotransferase | alpha-Ketoglutarate, 2-Oxoglutarate + L-Leucine + 0.0862236 prot_G00713 → Glutamate + 4-Methyl-2-oxopentanoate | chloroplast | 2.6.1.42 | ATTanz_1_3G45490 | -
L-Valine:2-oxoglutarate aminotransferase (reversible) | Glutamate + 3-Methyl-2-oxobutanoate + 0.0599601 prot_G00713 → alpha-Ketoglutarate, 2-Oxoglutarate + L-Valine | chloroplast | 2.6.1.42 | ATTanz_1_3G45490 | -
L-Valine:2-oxoglutarate aminotransferase | alpha-Ketoglutarate, 2-Oxoglutarate + L-Valine + 0.0848216 prot_G00713 → Glutamate + 3-Methyl-2-oxobutanoate | chloroplast | 2.6.1.42 | ATTanz_1_3G45490 | -
L-Isoleucine:2-oxoglutarate aminotransferase (reversible) | Glutamate + (S)-3-Methyl-2-oxopentanoic acid + 0.0599601 prot_G00713 → alpha-Ketoglutarate, 2-Oxoglutarate + H+, proton + L-Isoleucine | chloroplast | 2.6.1.42 | ATTanz_1_3G45490 | -
2-Isopropylmalate hydro-lyase | 2 H+, proton + alpha-Isopropylmalate + 7.76034e-05 prot_G00519 + 0.000159793 prot_G01076 → H2O, water + 2-Isopropylmaleate | chloroplast | 4.2.1.33 | ATTanz_1_2G42350 and ATTanz_1_4G20440 | -
acetyl-CoA:3-methyl-2-oxobutanoate C-acetyltransferase (thioester-hydrolysing, carboxymethyl-forming); | H2O, water + [FA0705] CoA 2:0 [Acetyl coenzyme A] + 3-Methyl-2-oxobutanoate + 0.0353549 prot_G00066 → H+, proton + alpha-Isopropylmalate + CoA | chloroplast | 2.3.3.13 | ATTanz_1_1G27070 | -
3-Isopropylmalate hydro-lyase | 2 H+, proton + (2R,3S)-3-Isopropylmalate + 7.76034e-05 prot_G00519 + 0.000159793 prot_G01076 → H2O, water + 2-Isopropylmaleate | chloroplast | 4.2.1.33 | ATTanz_1_2G42350 and ATTanz_1_4G20440 | -
acetyl-CoA:3-methyl-2-oxobutanoate C-acetyltransferase (thioester-hydrolysing, carboxymethyl-forming); | H2O, water + [FA0705] CoA 2:0 [Acetyl coenzyme A] + 3-Methyl-2-oxobutanoate + 0.0348574 prot_G00059 → H+, proton + alpha-Isopropylmalate + CoA | chloroplast | 2.3.3.13 | ATTanz_1_1G65920 | -
(2R,3S)-3-isopropylmalate:NAD+ oxidoreductase | H+, proton + (2R,3S)-3-Isopropylmalate + NAD+ + 1.10807 prot_G00399 → NADH + (2S)-2-Isopropyl-3-oxosuccinate | chloroplast | 1.1.1.85 | ATTanz_1_1G72160 | -
2-Oxo-4-methyl-3-carboxypentanoate decarboxylation | (2S)-2-Isopropyl-3-oxosuccinate + 1.10807 prot_G00399 → H+, proton + 4-Methyl-2-oxopentanoate + CO2, carbon dioxide | chloroplast | 1.1.1.85 | ATTanz_1_1G72160 | -
(R)-2,3-Dihydroxy-3-methylbutanoate:NADP+ oxidoreductase (isomerizing) (reversible) | NADPH + H+, proton + 3-Hydroxy-3-methyl-2-oxobutanoic acid + 3.28099 prot_G00657 → NADP+ + (R)-2,3-dihydroxy-3-methylbutanoate | chloroplast | 1.1.1.86 | ATTanz_1_3G54030 | -
(R)-2,3-Dihydroxy-3-methylbutanoate:NADP+ oxidoreductase (isomerizing) | NADP+ + (R)-2,3-dihydroxy-3-methylbutanoate + 3.28099 prot_G00657 → NADPH + H+, proton + 3-Hydroxy-3-methyl-2-oxobutanoic acid | chloroplast | 1.1.1.86 | ATTanz_1_3G54030 | -
(R)-2,3-Dihydroxy-3-methylpentanoate:NADP+ oxidoreductase (isomerizing) (reversible) | NADPH + H+, proton + (R)-3-Hydroxy-3-methyl-2-oxopentanoate + 3.28099 prot_G00657 → NADP+ + (R)-2,3-Dihydroxy-3-methylpentanoate | chloroplast | 1.1.1.86 | ATTanz_1_3G54030 | -
(R)-2,3-Dihydroxy-3-methylpentanoate:NADP+ oxidoreductase (isomerizing) | NADP+ + (R)-2,3-Dihydroxy-3-methylpentanoate + 3.28099 prot_G00657 → NADPH + H+, proton + (R)-3-Hydroxy-3-methyl-2-oxopentanoate | chloroplast | 1.1.1.86 | ATTanz_1_3G54030 | -
rxn05109 | H2O, water + Pyruvate + [FA0705] CoA 2:0 [Acetyl coenzyme A] + H+, proton + 0.447034 prot_standard → (R)-2-Methylmalate + CoA | chloroplast | 2.3.3.21 | - | -
(R)-2-methylmalate hydro-lyase (2-methylmaleate-forming) | (R)-2-Methylmalate + 0.447034 prot_standard → H2O, water + 2-Methylmaleate | chloroplast | 4.2.1.35 | - | -
acetyl-CoA:3-methyl-2-oxobutanoate C-acetyltransferase (thioester-hydrolysing, carboxymethyl-forming); | H2O, water + [FA0705] CoA 2:0 [Acetyl coenzyme A] + 3-Methyl-2-oxobutanoate + 0.0283191 prot_G01340 → H+, proton + alpha-Isopropylmalate + CoA | chloroplast | 2.3.3.13 | ATTanz_1_5G29690 | -
pyruvate:2-oxobutanoate acetaldehydetransferase (decarboxylating) | Pyruvate + 2 H+, proton + 2-Oxobutanoate + 1.04191 prot_G00749 → (S)-2-Aceto-2-hydroxybutanoate + CO2, carbon dioxide | chloroplast | 2.2.1.6 | ATTanz_1_3G44440 | -
(S)-2-Aceto-2-hydroxybutanoate:NADP+ oxidoreductase (isomerizing) | (S)-2-Aceto-2-hydroxybutanoate + 3.28099 prot_G00657 → (R)-3-Hydroxy-3-methyl-2-oxopentanoate | chloroplast | 1.1.1.86 | ATTanz_1_3G54030 | -
(S)-2-Aceto-2-hydroxybutanoate:NADP+ oxidoreductase (isomerizing) (reversible) | (R)-3-Hydroxy-3-methyl-2-oxopentanoate + 3.28099 prot_G00657 → (S)-2-Aceto-2-hydroxybutanoate | chloroplast | 1.1.1.86 | ATTanz_1_3G54030 | -
acetyl-CoA:3-methyl-2-oxobutanoate C-acetyltransferase (thioester-hydrolysing, carboxymethyl-forming); | H2O, water + [FA0705] CoA 2:0 [Acetyl coenzyme A] + 3-Methyl-2-oxobutanoate + 0.0283296 prot_G01323 → H+, proton + alpha-Isopropylmalate + CoA | chloroplast | 2.3.3.13 | ATTanz_1_5G29700 | -
acetyl-CoA:3-methyl-2-oxobutanoate C-acetyltransferase (thioester-hydrolysing, carboxymethyl-forming); | H2O, water + [FA0705] CoA 2:0 [Acetyl coenzyme A] + 3-Methyl-2-oxobutanoate + 0.0282858 prot_G01382 → H+, proton + alpha-Isopropylmalate + CoA | chloroplast | 2.3.3.13 | ATTanz_1_5G29710 | -
2-methylmaleate hydratase; | H2O, water + 2-Methylmaleate + 0.447034 prot_standard → D-erythro-3-Methylmalate | chloroplast | 4.2.1.35 | - | -
2-Isopropylmalate hydro-lyase (reversible) | H2O, water + 2-Isopropylmaleate + 7.76034e-05 prot_G00519 + 0.000159793 prot_G01076 → 2 H+, proton + alpha-Isopropylmalate | chloroplast | 4.2.1.33 | ATTanz_1_2G42350 and ATTanz_1_4G20440 | -
3-Isopropylmalate hydro-lyase (reversible) | H2O, water + 2-Isopropylmaleate + 7.76034e-05 prot_G00519 + 0.000159793 prot_G01076 → 2 H+, proton + (2R,3S)-3-Isopropylmalate | chloroplast | 4.2.1.33 | ATTanz_1_2G42350 and ATTanz_1_4G20440 | -
(R)-2,3-Dihydroxy-3-methylbutanoate hydro-lyase (reversible) | H2O, water + 3-Methyl-2-oxobutanoate + 0.599089 prot_G00739 → (R)-2,3-dihydroxy-3-methylbutanoate | chloroplast | 4.2.1.9 | ATTanz_1_3G33090 | -
(R)-2,3-Dihydroxy-3-methylbutanoate hydro-lyase | (R)-2,3-dihydroxy-3-methylbutanoate + 0.599089 prot_G00739 → H2O, water + 3-Methyl-2-oxobutanoate | chloroplast | 4.2.1.9 | ATTanz_1_3G33090 | -
(R)-2,3-Dihydroxy-3-methylpentanoate hydro-lyase | (R)-2,3-Dihydroxy-3-methylpentanoate + 0.599089 prot_G00739 → H2O, water + (S)-3-Methyl-2-oxopentanoic acid | chloroplast | 4.2.1.9 | ATTanz_1_3G33090 | -

Genes: ATTanz_1_3G44440, At1g31180, At1g80560, At5g14200, ATTanz_1_3G18830, ATTanz_1_3G45490, ATTanz_1_1G27070, ATTanz_1_1G65920, ATTanz_1_5G29690, ATTanz_1_5G29700, ATTanz_1_5G29710, ATTanz_1_1G72160, ATTanz_1_2G42350, ATTanz_1_4G20440, ATTanz_1_3G54030, ATTanz_1_3G33090